AGORA2 Enterococcus faecium VRE 13: Methionine and cysteine metabolism
Organism: Enterococcus faecium VRE 13
11 reactions and 18 genes.

reaction | equation | compartment | EC | gene rule | PMID
AHCYSNS_r: S-adenosylhomocysteine nucleosidase reversible | S-Adenosyl-L-homocysteine + H2O <-> Adenine + S-Ribosyl-L-homocysteine | cytosol | 3.2.2.9 | SMC_RS18220 and SMC_RS18220 | -
RHCCE: S-ribosylhomocysteine cleavage enzyme | S-Ribosyl-L-homocysteine -> 4,5-dihydroxy-2,3-pentanedione + L-homocysteine | cytosol | 4.4.1.21 | SMC_RS18565 | -
CYSTS: Cystathionine Beta-Synthase | L-homocysteine + L-serine -> L-cystathionine + H2O | cytosol | 4.2.1.22 | 1157474.3.1217_5.peg or 1157474.3.2492_8.peg | -
MTHPTGHM: 5 methyltetrahydropteroyltriglutamate homocysteine S methyltransferase | 5 Methyltetrahydropteroyltri L glutamate + L-homocysteine -> L-methionine + Tetrahydropteroyltri L glutamate | cytosol | 2.1.1.14 | 1157474.3.2248_20.peg or 1157474.3.921_20.peg | -
METAT: Methionine Adenosyltransferase | ATP + H2O + L-methionine -> S-Adenosyl-L-methionine + phosphate + Diphosphate | cytosol | 2.5.1.6 | SMC_RS08350 | -
METSOXR1r: L-methionine-S-oxide reductase, reversible | L-Methionine Sulfoxide + Reduced thioredoxin <-> H2O + L-methionine + Oxidized thioredoxin | cytosol | 1.8.4.13, 1.8.4.14 | SMC_RS13285 or SMC_RS09095 or SMC_RS05090 | -
CYSS3r: cysteine synthase (Thiosulfate) | O-Acetyl-L-serine + Reduced thioredoxin + thiosulfate(2-) <-> Acetate + L-cysteine + H+ + Sulfite + Oxidized thioredoxin | cytosol | 2.5.1.47 | SMC_RS12350 | -
CYSDS: Cysteine Desulfhydrase | L-cysteine + H2O -> Hydrogen sulfide + Ammonium + Pyruvate | cytosol | 4.4.1.1 | SMC_RS05795 | -
CYSS: cysteine synthase | O-Acetyl-L-serine + Hydrogen sulfide -> Acetate + L-cysteine + H+ | cytosol | 2.5.1.47 | 1157474.3.1217_5.peg or 1157474.3.2492_8.peg | -
SERATi: Serine acetyltransferase (EC 2.3.1.30) | Acetyl-CoA + L-serine -> O-Acetyl-L-serine + CoA | cytosol | 2.3.1.30 | 1157474.3.1665_1.peg or 1157474.3.2485_3.peg or 1157474.3.656_2.peg or 1157474.3.676_1.peg | -
r0060: L-Serine Ammonia-Lyase Ec:4.3.1.17 | L-serine -> Ammonium + Pyruvate | cytosol | 4.3.1.17 | SMC_RS06710 and SMC_RS06705 | -

Genes: SMC_RS18220, SMC_RS05795, 1157474.3.1217_5.peg, 1157474.3.2492_8.peg, SMC_RS12350, SMC_RS08350, SMC_RS13285, SMC_RS09095, SMC_RS05090, 1157474.3.2248_20.peg, 1157474.3.921_20.peg, SMC_RS18565, 1157474.3.1665_1.peg, 1157474.3.2485_3.peg, 1157474.3.656_2.peg, 1157474.3.676_1.peg, SMC_RS06710, SMC_RS06705